40324.967 (emmamglass/ProbioticsAndWomensHealth): Fatty Acid Degradation
Organism: Stenotrophomonas maltophilia
12 reactions and 26 genes.
The model file names no subsystems; reactions are grouped by the subsystem or pathway that their identifiers have in BiGG, VMH, KEGG or MetaCyc, so a group may be only a fragment of its pathway.
Identifiers like dye:EO087_02410 are KEGG genes, often of other species, which seem to stand in for this genome's matching genes.

- cis,cis-3,6-Dodecadienoyl-CoA ⇌ trans,cis-Lauro-2,6-dienoyl-CoA in the cytosol. cis,cis-3,6-Dodecadienoyl-CoA delta3-cis-delta2-trans-isomerase (EC 5.3.3.8), encoded by dye:EO087_02410.
- 1-Alcohol + NAD ⇌ NADH + H+ + RCHO in the cytosol. primary_alcohol:NAD+ oxidoreductase (EC 1.1.1.1, 1.1.1.71), encoded by fla:SY85_15740 or sten:CCR98_17590 or rua:D1823_02425 or reh:H16_B1699 or buj:BurJV3_0027.
- H2O + NAD + RCHO ⇌ Fatty acid + NADH + 2 H+ in the cytosol. Aldehyde:NAD+ oxidoreductase (EC 1.2.1.3, 1.2.1.5), encoded by sml:Smlt2132 or sld:T261_0279 or bxe:Bxe_A0172.
- Butyryl-CoA + FAD ⇌ Crotonyl-CoA + FADH2 in the cytosol. Butanoyl-CoA:oxygen 2-oxidoreductase (EC 1.3.3.6, 1.3.8.1, 1.3.99.-), encoded by rpt:Rpal_0885 or sten:CCR98_15935 or bmb:BruAb1_1314 or btrm:SAMEA390648700413 or ank:AnaeK_2192 or fnu:FN1424.
- Crotonyl-CoA + H2O ⇌ (S)-3-Hydroxybutyryl-CoA in the cytosol. Probable Enoyl-Coa Hydratase/Isomerase (EC 4.2.1.-, 4.2.1.17, 4.2.1.55), encoded by buj:BurJV3_1307 or dex:HWD60_13890 or bja:blr2428 or pfae:AJGP001_14860 or smz:SMD_3133 or asoc:CB4_02579.
- (S)-3-Hydroxybutyryl-CoA ⇌ (R)-3-Hydroxybutanoyl-CoA in the cytosol. (S)-3-Hydroxybutanoyl-CoA 3-epimerase (EC 5.1.2.3), encoded by bja:blr2428 or smz:SMD_3133.
- NAD + (S)-3-Hydroxybutyryl-CoA ⇌ NADH + H+ + Acetoacetyl-CoA in the cytosol. Long-Chain-3-Hydroxyacyl-Coa Dehydrogenase (EC 1.1.1.211, 1.1.1.35), encoded by bja:blr2428 or smz:SMD_3133 or sml:Smlt2052.
- 2 Acetyl-CoA ⇌ CoA + Acetoacetyl-CoA in the cytosol. Acetyl-Coa C-Acyltransferase, Putative / 3-Ketoacyl-Coa Thiolase, Putative (EC 2.3.1.9), encoded by smz:SMD_0118 or sml:Smlt3525 or smz:SMD_3106.
- FAD + H+ + Glutaryl-CoA ⇌ CO2 + Crotonyl-CoA + FADH2 in the cytosol. Glutaryl-CoA:(acceptor) 2,3-oxidoreductase (decarboxylating) (EC 1.3.99.7), encoded by sml:Smlt0199.
- FADH2 + (2E)-Dodecenoyl-CoA → Lauroyl-CoA + FAD in the cytosol. Lauroyl-CoA:(acceptor) 2,3-oxidoreductase (EC 1.3.3.6, 1.3.99.-, 1.3.99.13), encoded by rpt:Rpal_0885 or sten:CCR98_15935 or btrm:SAMEA390648700413.
- FADH2 + (2E)-Octenoyl-CoA → Octanoyl-CoA + FAD in the cytosol. Octanoyl-CoA:oxygen 2-oxidoreductase (EC 1.3.3.6, 1.3.99.-, 1.3.99.13), encoded by rpt:Rpal_0885 or sten:CCR98_15935 or btrm:SAMEA390648700413.
- FADH2 + (2E)-Decenoyl-CoA → Decanoyl-CoA + FAD in the cytosol. Decanoyl-CoA:(acceptor) 2,3-oxidoreductase (EC 1.3.3.6, 1.3.99.-, 1.3.99.13), encoded by rpt:Rpal_0885 or sten:CCR98_15935 or btrm:SAMEA390648700413.